Micromonas_commoda_SEED_model (dengxiao01/model_contorl): fatty acid salvage
Organism: Micromonas commoda
3 reactions and 1 gene.
The model file names no subsystems; reactions are grouped by the subsystem or pathway that their identifiers have in BiGG, VMH, KEGG or MetaCyc, so a group may be only a fragment of its pathway.

reaction | equation | compartment | EC | gene rule | PMID
fatty-acid--CoA ligase (decanoate), peroxisomal | ATP + CoA + Decanoate → PPi + AMP + H+ + Decanoyl-CoA | stroma_0 | 6.2.1.3 | 97670 | -
fatty-acid--CoA ligase (decanoate), peroxisomal | ATP + CoA + Decanoate → PPi + AMP + H+ + Decanoyl-CoA | endoplasmic_Reticulum_0 | 6.2.1.3 | 97670 | -
fatty-acid--CoA ligase (decanoate), peroxisomal | ATP + CoA + Decanoate → PPi + AMP + H+ + Decanoyl-CoA | peroxisome_0 | 6.2.1.3 | 97670 | -